Lactobacillus plantarum strain Nizo3894 (Tjmoutinho/Lactobacillus): Starch and sucrose metabolism
Organism: Lactiplantibacillus plantarum
10 reactions and 15 genes.
The model file names no subsystems; reactions are grouped by the subsystem or pathway that their identifiers have in BiGG, VMH, KEGG or MetaCyc, so a group may be only a fragment of its pathway.

reaction | equation | compartment | EC | gene rule | PMID
rxn00695_c: ATP:alpha-D-glucose-1-phosphate adenylyltransferase | ATP + Glucose-1-phosphate ⇌ PPi + ADPglucose | cytosol | 2.7.7.27 | 1590_._223_._peg_._79 and 1590_._223_._peg_._80 | -
rxn01966_c: alpha,alpha-Trehalose:orthophosphate beta-D-glucosyltransferase | Phosphate + TRHL ⇌ D-Glucose + beta-D-Glucose 1-phosphate | cytosol | 2.4.1.64 | 1590_._223_._peg_._1286 or 1590_._223_._peg_._213 | -
rxn01132_c: Maltose:phosphate 1-beta-D-glucosyltransferase | Phosphate + Maltose ⇌ D-Glucose + beta-D-Glucose 1-phosphate | cytosol | 2.4.1.8 | 1590_._223_._peg_._1286 or 1590_._223_._peg_._213 | -
rxn00606_c: alpha,alpha-Trehalose-6-phosphate phosphoglucohydrolase | H2O + Trehalose 6-phosphate ⇌ D-Glucose + D-glucose-6-phosphate | cytosol | 3.2.1.122, 3.2.1.93 | 1590_._223_._peg_._1625 or 1590_._223_._peg_._285 | -
rxn05746_c: Maltodextrin glucosidase (maltotriose) | H2O + Amylotriose ⇌ D-Glucose + Maltose | cytosol | 2.4.1.8, 3.2.1.20 | 1590_._223_._peg_._206 or 1590_._223_._peg_._220 or 1590_._223_._peg_._223 | -
rxn00022_c: maltose glucohydrolase | H2O + Maltose → 2 D-Glucose | cytosol | 3.2.1.20 | (1590_._223_._peg_._206 or 1590_._223_._peg_._220 or 1590_._223_._peg_._223) or 1590_._223_._peg_._2704 or 1590_._223_._peg_._9 | -
rxn01967_c: beta-D-Glucose 1-phosphate 1,6-phosphomutase | beta-D-Glucose 1-phosphate ⇌ beta-D-Glucose 6-phosphate | cytosol | 5.4.2.6 | (1590_._223_._peg_._114 or 1590_._223_._peg_._86) or (1590_._223_._peg_._114 or 1590_._223_._peg_._86) | -
rxn00020_c: cellobiose glucohydrolase | H2O + CELB → 2 beta-D-Glucose | cytosol | 3.2.1.21 | 1590_._223_._peg_._7 | -
rxn01215_c: 3-phospho-D-glyceroyl-phosphate:alpha-D-glucose-1-phosphate 6-phosphotransferase | H+ + Glucose-1-phosphate + 1,3-Bisphospho-D-glycerate ⇌ 3-Phosphoglycerate + alpha-D-glucose-1,6-biphosphate | cytosol | 2.7.1.106 | 1590_._223_._peg_._1140 | -
rxn00222_c: cellobiose glucohydrolase | H2O + CELB → 2 D-Glucose | cytosol | 3.2.1.21, 3.2.1.74 | 1590_._223_._peg_._7 | -